Arginine and proline metabolism in Corynebacterium diphtheriae (strain PW8)
Subsystem of Path2Models BMID000000141292, a genome-scale metabolic model of Corynebacterium diphtheriae (strain PW8). It holds 30 reactions and 33 genes.
The model assigns no subsystems; reactions are grouped by the KEGG pathway of their KEGG reaction, so a group may be only a fragment of its pathway. Arrows are two-way because the pipeline did not curate directions.

1. 2-(Nomega-L-arginino)succinate arginine-lyase (fumarate-forming) (MNXR782_i), EC 4.3.2.1
   L-argininium(1+) + fumarate(2-) ⇌ (N(omega)-L-arginino)succinate(1-)  (intracellular)
   Genes: CDPW8_1152 or MetaCyc_GHZP_1171_MONOMER

2. L-Citrulline:L-aspartate ligase (AMP-forming) (MNXR783_i), EC 6.3.4.5
   H(+) + diphosphate(3-) + AMP + (N(omega)-L-arginino)succinate(1-) ⇌ L-citrulline zwitterion + ATP + L-aspartate(1-)  (intracellular)
   Genes: CDPW8_1151 or MetaCyc_GHZP_1170_MONOMER

3. Carbamoyl-phosphate:L-ornithine carbamoyltransferase (MNXR3940_i), EC 2.1.3.3
   H(+) + L-citrulline zwitterion + phosphate ⇌ L-ornithinium(1+) + carbamoyl phosphate(2-)  (intracellular)
   Genes: CDPW8_1149 or MetaCyc_GHZP_1168_MONOMER

4. N2-Acetyl-L-ornithine:L-glutamate N-acetyltransferase (MNXR33559_i), EC 2.3.1.35
   L-ornithinium(1+) + N-acetyl-L-glutamate(2-) ⇌ N(2)-acetyl-L-ornithine zwitterion + L-glutamate  (intracellular)
   Genes: CDPW8_1146 or MetaCyc_GHZP_1165_MONOMER

5. N2-Acetyl-L-ornithine amidohydrolase (MNXR437_i), EC 3.5.1.14, 3.5.1.16
   H2O + N(2)-acetyl-L-ornithine zwitterion ⇌ L-ornithinium(1+) + acetate  (intracellular)
   Genes: CDPW8_1146 or MetaCyc_GHZP_455_MONOMER

6. N2-Acetyl-L-ornithine:2-oxoglutarate aminotransferase (MNXR30610_i), EC 2.6.1.11
   2-oxoglutarate + N(2)-acetyl-L-ornithine zwitterion ⇌ 2-acetamido-5-oxopentanoate + L-glutamate  (intracellular)
   Genes: MetaCyc_GHZP_1167_MONOMER

7. N-acetyl-L-glutamate-5-semialdehyde:NADP+ 5-oxidoreductase (phosphrylating) (MNXR571_i), EC 1.2.1.38
   H(+) + N-acetyl-L-gamma-glutamyl phosphate(3-) + NADPH ⇌ 2-acetamido-5-oxopentanoate + NADP(+) + phosphate  (intracellular)
   Genes: CDPW8_1145 or MetaCyc_GHZP_1164_MONOMER

8. L-Glutamate:NADP+ oxidoreductase (deaminating) (MNXR33333_i), EC 1.4.1.13, 1.4.1.2, 1.4.1.3, 1.4.1.4
   H2O + NADP(+) + L-glutamate ⇌ H(+) + NH4(+) + 2-oxoglutarate + NADPH  (intracellular)
   Genes: CDPW8_1536 or MetaCyc_GHZP_1565_MONOMER

9. L-glutamate:NAD+ oxidoreductase (deaminating) (MNXR32818_i), EC 1.4.1.2, 1.4.1.3, 1.4.1.4
   H2O + NAD(+) + L-glutamate ⇌ H(+) + NADH(2-) + NH4(+) + 2-oxoglutarate  (intracellular)
   Genes: CDPW8_1536

10. L-Proline:NAD+ 5-oxidoreductase (MNXR4062_i), EC 1.5.1.2, 1.5.99.8
   H(+) + H(+) + NADH(2-) + (S)-1-pyrroline-5-carboxylate ⇌ L-proline + NAD(+)  (intracellular)
   Genes: CDPW8_0394

11. trans-4-Hydroxy-L-proline:NAD+ 5-oxidoreductase (MNXR3011_i), EC 1.5.1.12, 1.5.1.2
   H(+) + H(+) + NADH(2-) + 1-pyrroline-3-hydroxy-5-carboxylate ⇌ NAD(+) + trans-4-hydroxy-L-proline zwitterion  (intracellular)
   Genes: CDPW8_0394

12. trans-4-Hydroxy-L-proline:NADP+ 5-oxidoreductase (MNXR3012_i), EC 1.5.1.12, 1.5.1.2
   H(+) + H(+) + NADPH + 1-pyrroline-3-hydroxy-5-carboxylate ⇌ NADP(+) + trans-4-hydroxy-L-proline zwitterion  (intracellular)
   Genes: CDPW8_0394

13. trans-4-Hydroxy-L-proline:(acceptor) oxidoreductase (MNXR59472_i), EC 1.5.-.-, 1.5.1.12, 1.5.99.8
   H(+) + FADH2 + 1-pyrroline-3-hydroxy-5-carboxylate ⇌ trans-4-hydroxy-L-proline zwitterion + FAD  (intracellular)
   Genes: CDPW8_0394

14. L-Proline:NADP+ 5-oxidoreductase (MNXR55820_i), EC 1.5.1.2
   2 H(+) + (S)-1-pyrroline-5-carboxylate + NADPH ⇌ L-proline + NADP(+)  (intracellular)
   Genes: CDPW8_0394 or MetaCyc_GHZP_400_MONOMER

15. L-glutamate-5-semialdehyde:NADP+ 5-oxidoreductase (phosphorylating) (MNXR2454_i), EC 1.2.1.41
   H(+) + L-gamma-glutamyl phosphate(2-) + NADPH ⇌ L-glutamic 5-semialdehyde zwitterion + NADP(+) + phosphate  (intracellular)
   Genes: CDPW8_1769 or MetaCyc_GHZP_1801_MONOMER

16. R03314 (MNXR2453_i)
   H(+) + H2O + (S)-1-pyrroline-5-carboxylate ⇌ L-glutamic 5-semialdehyde zwitterion  (intracellular)

17. L-proline:(acceptor) oxidoreductase (MNXR56693_i), EC 1.5.99.8
   H(+) + AH2 + (S)-1-pyrroline-5-carboxylate ⇌ L-proline + an oxidized electron acceptor  (intracellular)
   Genes: CDPW8_0394

18. N4-Acetylaminobutanal:NAD+ oxidoreductase (MNXR3689_i), EC 1.2.1.3
   2 H(+) + NADH(2-) + 4-acetamidobutanoate ⇌ 4-acetamidobutanal + H2O + NAD(+)  (intracellular)
   Genes: MetaCyc_GHZP_2119_MONOMER or MetaCyc_GHZP_2364_MONOMER

19. N-succinyl-L-glutamate 5-semialdehyde:NAD+ oxidoreductase (MNXR4831_i), EC 1.2.1.71
   2 H(+) + NADH(2-) + N-(3-carboxylatopropanoyl)-L-glutamate(3-) ⇌ N-succinyl-L-glutamic 5-semialdehyde(2-) + H2O + NAD(+)  (intracellular)
   Genes: MetaCyc_GHZP_2119_MONOMER or MetaCyc_GHZP_2364_MONOMER

20. L-Glutamate:ammonia ligase (ADP-forming) (MNXR32767_i), EC 6.3.1.2
   H(+) + L-glutamine zwitterion + ADP + phosphate ⇌ NH4(+) + ATP + L-glutamate  (intracellular)
   Genes: CDPW8_1633 or CDPW8_1662 or MetaCyc_GHZP_1662_MONOMER or MetaCyc_GHZP_1691_MONOMER

21. acetyl-CoA:L-glutamate N-acetyltransferase (MNXR30582_i), EC 2.1.4.1, 2.3.1.1
   H(+) + CoA + N-acetyl-L-glutamate(2-) ⇌ acetyl-CoA(4-) + L-glutamate  (intracellular)
   Genes: CDPW8_1146 or MetaCyc_GHZP_1165_MONOMER

22. ATP:L-glutamate 5-phosphotransferase (MNXR32778_i), EC 2.7.2.11
   ATP + L-glutamate ⇌ L-gamma-glutamyl phosphate(2-) + ADP  (intracellular)
   Genes: CDPW8_1770 or MetaCyc_GHZP_1802_MONOMER

23. L-Glutamine amidohydrolase (MNXR32746_i), EC 1.4.1.13, 1.4.7.1, 3.5.1.2, 3.5.1.38, 4.3.3.6, 6.3.5.4, 6.3.5.5
   H2O + L-glutamine zwitterion ⇌ NH4(+) + L-glutamate  (intracellular)
   Genes: CDPW8_1633 or CDPW8_1662 or MetaCyc_GHZP_1333_MONOMER or MetaCyc_GHZP_1334_MONOMER or MetaCyc_GHZP_1648_MONOMER

24. 4-Guanidinobutanamide amidohydrolase (MNXR55041_i), EC 3.5.1.4
   H2O + 4-guanidiniumylbutanamide(1+) ⇌ 4-guanidinobutanoic acid zwitterion + NH4(+)  (intracellular)
   Genes: MetaCyc_GHZP_2262_MONOMER

25. 4-Guanidinobutanoate amidinohydrolase (MNXR2848_i), EC 3.5.3.7
   urea + 4-aminobutanoate ⇌ 4-guanidinobutanoic acid zwitterion + H2O  (intracellular)

26. ATP:carbamate phosphotransferase (MNXR1064_i), EC 2.7.2.2
   2 H(+) + carbamoyl phosphate(2-) + ADP ⇌ CO(2) + NH4(+) + ATP  (intracellular)

27. L-Arginine:oxygen 2-oxidoreductase (decarboxylating) (MNXR5599_i), EC 1.13.12.1
   dioxygen + L-argininium(1+) ⇌ CO(2) + H2O + 4-guanidiniumylbutanamide(1+)  (intracellular)

28. Carbon-dioxide:ammonia ligase (ADP-forming,carbamate-phosphorylating) (MNXR6370_i), EC 6.3.4.16
   3 H(+) + carbamoyl phosphate(2-) + 2 ADP + phosphate ⇌ CO(2) + NH4(+) + H2O + 2 ATP  (intracellular)
   Genes: MetaCyc_GHZP_1333_MONOMER or MetaCyc_GHZP_1334_MONOMER

29. ATP:N-acetyl-L-glutamate 5-phosphotransferase (MNXR382_i), EC 2.7.2.8
   ATP + N-acetyl-L-glutamate(2-) ⇌ N-acetyl-L-gamma-glutamyl phosphate(3-) + ADP  (intracellular)
   Genes: CDPW8_1147 or MetaCyc_GHZP_1166_MONOMER

30. D-4-Hydroxy-2-oxoglutarate glyoxylate-lyase (MNXR56317_i), EC 4.1.1.3, 4.1.2.14, 4.1.3.16
   pyruvate + glyoxylate ⇌ D-4-hydroxy-2-oxoglutarate  (intracellular)
   Genes: CDPW8_0743

Genes: CDPW8_1151, MetaCyc_GHZP_1170_MONOMER, CDPW8_1152, MetaCyc_GHZP_1171_MONOMER, CDPW8_1536, MetaCyc_GHZP_1565_MONOMER, CDPW8_1633, CDPW8_1662, MetaCyc_GHZP_1662_MONOMER, MetaCyc_GHZP_1691_MONOMER, CDPW8_1149, MetaCyc_GHZP_1168_MONOMER, CDPW8_1146, MetaCyc_GHZP_1165_MONOMER, CDPW8_1147, MetaCyc_GHZP_1166_MONOMER, CDPW8_1145, MetaCyc_GHZP_1164_MONOMER, CDPW8_0394, MetaCyc_GHZP_400_MONOMER, CDPW8_0743, CDPW8_1770, MetaCyc_GHZP_1802_MONOMER, CDPW8_1769, MetaCyc_GHZP_1801_MONOMER, MetaCyc_GHZP_1333_MONOMER, MetaCyc_GHZP_1334_MONOMER, MetaCyc_GHZP_1648_MONOMER, MetaCyc_GHZP_455_MONOMER, MetaCyc_GHZP_1167_MONOMER, MetaCyc_GHZP_2119_MONOMER, MetaCyc_GHZP_2364_MONOMER, MetaCyc_GHZP_2262_MONOMER